Biosynthesis of amino acids - Bidens hawaiensis
KEGG pathway bhw01230
Organism: Bidens hawaiensis (Eukaryotes > Plants > Eudicots > Daisy family)
The steps and any description are KEGG's general ones. This genome's genes are matched to them by orthology.
Only part of this genome's gene assignments is listed here.
Class: Pathway map

[Glycolysis, core module involving three-carbon compounds (module M00002, complete in this genome)]
1. Glycerone phosphate <=> D-Glyceraldehyde 3-phosphate. Reaction R01015.
2. D-Glyceraldehyde 3-phosphate <=> 3-Phospho-D-glyceroyl phosphate. D-Glyceraldehyde 3-phosphate + Orthophosphate + NAD+ <=> 3-Phospho-D-glyceroyl phosphate + NADH + H+ (R01061, EC 1.2.1.12). Catalysed by glyceraldehyde 3-phosphate dehydrogenase (phosphorylating): 143556025, 143582079, 143610744.
3. 3-Phospho-D-glyceroyl phosphate <=> 3-Phospho-D-glycerate. ATP + 3-Phospho-D-glycerate <=> ADP + 3-Phospho-D-glyceroyl phosphate (R01512, EC 2.7.2.3). Catalysed by phosphoglycerate kinase: 143560679, 143568406, 143571892, 143589122, 143598272, 143615776, 143633179.
4. 3-Phospho-D-glycerate <=> 2-Phospho-D-glycerate. 2-Phospho-D-glycerate <=> 3-Phospho-D-glycerate (R01518, EC 5.4.2.11). Catalysed by 2,3-bisphosphoglycerate-dependent phosphoglycerate mutase: 143613009.
5. 2-Phospho-D-glycerate <=> Phosphoenolpyruvate. Reaction R00658.
6. Phosphoenolpyruvate => Pyruvate. ATP + Pyruvate <=> ADP + Phosphoenolpyruvate (R00200, EC 2.7.1.40). Catalysed by pyruvate kinase: 143611486, 143613647.

[Citrate cycle, first carbon oxidation, oxaloacetate => 2-oxoglutarate (module M00010, complete in this genome)]
1. Oxaloacetate + Acetyl-CoA => Citrate. Reaction R00351.
2. Citrate => Isocitrate. Reaction R01325 then R01900 or R01324.
3. Isocitrate => 2-Oxoglutarate. Isocitrate + NADP+ <=> Oxalosuccinate + NADPH + H+ (R01899, EC 1.1.1.42). Catalysed by isocitrate dehydrogenase: 143575588, 143579039, 143586523, 143622339. Then: Oxalosuccinate <=> 2-Oxoglutarate + CO2 (R00268, EC 1.1.1.42). Catalysed by isocitrate dehydrogenase: 143575588, 143579039, 143586523, 143622339. Alternatively: Isocitrate + NADP+ <=> 2-Oxoglutarate + CO2 + NADPH + H+ (R00267, EC 1.1.1.42). Catalysed by isocitrate dehydrogenase: 143575588, 143579039, 143586523, 143622339. Alternatively: Isocitrate + NAD+ <=> 2-Oxoglutarate + CO2 + NADH + H+ (R00709, EC 1.1.1.41). Catalysed by isocitrate dehydrogenase (NAD+): 143633418.

[Serine biosynthesis, glycerate-3P => serine (module M00020, partly present)]
1. 3-Phospho-D-glycerate <=> 3-Phosphonooxypyruvate. 3-Phospho-D-glycerate + NAD+ <=> 3-Phosphonooxypyruvate + NADH + H+ (R01513, EC 1.1.1.95). Catalysed by D-3-phosphoglycerate dehydrogenase / 2-oxoglutarate reductase: 143548117.
2. 3-Phosphonooxypyruvate <=> O-Phospho-L-serine. O-Phospho-L-serine + 2-Oxoglutarate <=> 3-Phosphonooxypyruvate + L-Glutamate (R04173, EC 2.6.1.52). Catalysed by phosphoserine aminotransferase: 143573618.
3. O-Phospho-L-serine => L-Serine. Reaction R00582.

[Further reactions]
- 4-Phospho-L-aspartate => L-Aspartate 4-semialdehyde. L-Aspartate 4-semialdehyde + Orthophosphate + NADP+ <=> 4-Phospho-L-aspartate + NADPH + H+ (R02291, EC 1.2.1.11). Catalysed by aspartate-semialdehyde dehydrogenase: 143543501.
- L-Homoserine => O-Phospho-L-homoserine. ATP + L-Homoserine <=> ADP + O-Phospho-L-homoserine (R01771, EC 2.7.1.39). Catalysed by homoserine kinase: 143583482.
- N-Acetyl-L-glutamate => N-Acetyl-L-glutamate 5-phosphate. ATP + N-Acetyl-L-glutamate <=> ADP + N-Acetyl-L-glutamate 5-phosphate (R02649, EC 2.7.2.8). Catalysed by acetylglutamate kinase: 143600136.
- N-Acetyl-L-citrulline => L-Citrulline. N-Acetyl-L-citrulline + H2O <=> Acetate + L-Citrulline (R09107, EC 3.5.1.16). Catalysed by acetylornithine deacetylase: 143591418.
- N-(L-Arginino)succinate => L-Arginine + Fumarate. N-(L-Arginino)succinate <=> Fumarate + L-Arginine (R01086, EC 4.3.2.1). Catalysed by argininosuccinate lyase: 143584040.
- 3-Dehydroquinate => 3-Dehydroshikimate. 3-Dehydroquinate <=> 3-Dehydroshikimate + H2O (R03084, EC 4.2.1.10). Catalysed by 3-dehydroquinate dehydratase / shikimate dehydrogenase: 143539064, 143539642, 143543289, 143561552, 143587644, 143593320, 143594636, 143620550.
- 3-Dehydroshikimate => Shikimate. Shikimate + NADP+ <=> 3-Dehydroshikimate + NADPH + H+ (R02413, EC 1.1.1.25). Catalysed by 3-dehydroquinate dehydratase / shikimate dehydrogenase: 143539064, 143539642, 143543289, 143561552, 143587644, 143593320, 143594636, 143620550.
- N-(5-Phospho-D-ribosyl)anthranilate <=> 1-(2-Carboxyphenylamino)-1-deoxy-D-ribulose 5-phosphate (R03509, EC 5.3.1.24). Catalysed by phosphoribosylanthranilate isomerase: 143542220.
- N-Acetylornithine => L-Ornithine. N-Acetylornithine + H2O <=> Acetate + L-Ornithine (R00669, EC 3.5.1.14, 3.5.1.16). Catalysed by acetylornithine deacetylase: 143591418; aminoacylase: 143615575.
- D-Fructose 6-phosphate + D-Glyceraldehyde 3-phosphate <=> D-Erythrose 4-phosphate + D-Xylulose 5-phosphate (R01067, EC 2.2.1.1). Catalysed by transketolase: 143595789.
- Sedoheptulose 7-phosphate + D-Glyceraldehyde 3-phosphate <=> D-Ribose 5-phosphate + D-Xylulose 5-phosphate (R01641, EC 2.2.1.1). Catalysed by transketolase: 143595789.
- D-Fructose 6-phosphate <=> D-Fructose 1,6-bisphosphate. ATP + D-Fructose 6-phosphate <=> ADP + D-Fructose 1,6-bisphosphate (R00756, EC 2.7.1.11). Catalysed by 6-phosphofructokinase 1: 143536736, 143555214, 143576157, 143578025, 143608532, 143616454.
- (R)-2-Methylmalate => 2-Methylmaleate. (R)-2-Methylmalate <=> 2-Methylmaleate + H2O (R03896, EC 4.2.1.35). Catalysed by 3-isopropylmalate/(R)-2-methylmalate dehydratase large subunit: 143635965.
- 2-Methylmaleate => D-erythro-3-Methylmalate. 2-Methylmaleate + H2O <=> D-erythro-3-Methylmalate (R03898, EC 4.2.1.35). Catalysed by 3-isopropylmalate/(R)-2-methylmalate dehydratase large subunit: 143635965.
- Chorismate <=> Prephenate (R01715, EC 5.4.99.5). Catalysed by chorismate mutase: 143548444, 143590382, 143595557, 143628815.
- Phenylpyruvate => L-Phenylalanine. L-Phenylalanine + 2-Oxoglutarate <=> Phenylpyruvate + L-Glutamate (R00694, EC 2.6.1.1). Catalysed by aspartate aminotransferase, chloroplastic: 143542598.
- 3-(4-Hydroxyphenyl)pyruvate => L-Tyrosine. L-Tyrosine + 2-Oxoglutarate <=> 3-(4-Hydroxyphenyl)pyruvate + L-Glutamate (R00734, EC 2.6.1.1). Catalysed by aspartate aminotransferase, chloroplastic: 143542598.
- O-Acetyl-L-serine + Hydrogen sulfide => L-Cysteine. O-Acetyl-L-serine + Hydrogen sulfide <=> L-Cysteine + Acetate (R00897, EC 2.5.1.47). Catalysed by cysteine synthase: 143585086, 143596160.
- 5-Phospho-alpha-D-ribose 1-diphosphate => 1-(5-Phospho-D-ribosyl)-ATP. 1-(5-Phospho-D-ribosyl)-ATP + Diphosphate <=> ATP + 5-Phospho-alpha-D-ribose 1-diphosphate (R01071, EC 2.4.2.17). Catalysed by ATP phosphoribosyltransferase: 143619401.
- alpha-Isopropylmalate => (2R,3S)-3-Isopropylmalate. (2R,3S)-3-Isopropylmalate <=> alpha-Isopropylmalate (R10170, EC 4.2.1.33). Catalysed by 3-isopropylmalate/(R)-2-methylmalate dehydratase large subunit: 143635965.
- L-Aspartate <=> Oxaloacetate. L-Aspartate + 2-Oxoglutarate <=> Oxaloacetate + L-Glutamate (R00355, EC 2.6.1.1). Catalysed by aspartate aminotransferase, chloroplastic: 143542598.
- L-Aspartate => L-Asparagine. ATP + L-Aspartate + L-Glutamine + H2O <=> AMP + Diphosphate + L-Asparagine + L-Glutamate (R00578, EC 6.3.5.4). Catalysed by asparagine synthase (glutamine-hydrolysing): 143554889.
- L-Glutamate => L-Glutamine. ATP + L-Glutamate + Ammonia <=> ADP + Orthophosphate + L-Glutamine (R00253, EC 6.3.1.2). Catalysed by glutamine synthetase: 143538154.
- O-Phospho-L-serine => L-Cysteine. O-Phospho-L-serine + Hydrogen sulfide <=> L-Cysteine + Orthophosphate (R07274, EC 2.5.1.47). Catalysed by cysteine synthase: 143585086, 143596160.

[Other genes on the map]
- 143558868: glutamate synthase 1 [NADH], chloroplastic-like [K00264; EC 1.4.1.14]

[Modules complete in this genome]
- Lysine biosynthesis, DAP aminotransferase pathway, aspartate => lysine (M00527)
- Cysteine biosynthesis, serine => cysteine (M00021)
- Shikimate pathway, phosphoenolpyruvate + erythrose-4P => chorismate (M00022)
- Tryptophan biosynthesis, chorismate => tryptophan (M00023)
- Histidine biosynthesis, PRPP => histidine (M00026)
- Citrate cycle, first carbon oxidation, oxaloacetate => 2-oxoglutarate (M00010)
- Glycolysis, core module involving three-carbon compounds (M00002)
- Pentose phosphate pathway, non-oxidative phase, fructose-6P => ribose-5P (M00007)
